Pathway: Carbon metabolism - Prodigiosinella aquatilis
KEGG pathway prod01200
Organism: Prodigiosinella aquatilis (Prokaryotes > Bacteria > Enterobacteria > Prodigiosinella)
Genes are placed on KEGG's reference pathway by orthology. The organism may not use every step.
Class: Pathway map

Pentose phosphate pathway (Pentose phosphate cycle) (module M00004, complete in this genome)
1) beta-D-Glucose 6-phosphate => D-Glucono-1,5-lactone 6-phosphate. beta-D-Glucose 6-phosphate + NADP+ <=> D-Glucono-1,5-lactone 6-phosphate + NADPH + H+ (R02736, EC 1.1.1.363, 1.1.1.49). Catalysed by glucose-6-phosphate 1-dehydrogenase: zwf (PCO85_09800). Alternatively: beta-D-Glucose 6-phosphate + NAD+ <=> D-Glucono-1,5-lactone 6-phosphate + NADH + H+ (R10907, EC 1.1.1.363). Catalysed by glucose-6-phosphate 1-dehydrogenase: zwf.
2) D-Glucono-1,5-lactone 6-phosphate => 6-Phospho-D-gluconate. D-Glucono-1,5-lactone 6-phosphate + H2O <=> 6-Phospho-D-gluconate (R02035, EC 3.1.1.31). Catalysed by 6-phosphogluconolactonase: pgl (PCO85_07525).
3) 6-Phospho-D-gluconate => D-Ribulose 5-phosphate. 6-Phospho-D-gluconate + NADP+ <=> D-Ribulose 5-phosphate + CO2 + NADPH + H+ (R01528, EC 1.1.1.44). Catalysed by 6-phosphogluconate dehydrogenase: gndA (PCO85_07580). Alternatively: 6-Phospho-D-gluconate + NAD+ <=> D-Ribulose 5-phosphate + CO2 + NADH + H+ (R10221, EC 1.1.1.343). Catalysed by 6-phosphogluconate dehydrogenase: gndA.
4) D-Ribulose 5-phosphate <=> D-Xylulose 5-phosphate (R01529, EC 5.1.3.1). Catalysed by ribulose-phosphate 3-epimerase: rpe (PCO85_01880).
5) From the product of step 3: D-Ribulose 5-phosphate <=> D-Ribose 5-phosphate. D-Ribose 5-phosphate <=> D-Ribulose 5-phosphate (R01056, EC 5.3.1.6). Catalysed by ribose 5-phosphate isomerase A: rpiA (PCO85_19800); ribose 5-phosphate isomerase B: rpiB (PCO85_14820).
6) D-Ribose 5-phosphate + D-Xylulose 5-phosphate <=> Sedoheptulose 7-phosphate + D-Glyceraldehyde 3-phosphate. Sedoheptulose 7-phosphate + D-Glyceraldehyde 3-phosphate <=> D-Ribose 5-phosphate + D-Xylulose 5-phosphate (R01641, EC 2.2.1.1). Catalysed by transketolase: tkt (PCO85_19870).
7) Sedoheptulose 7-phosphate + D-Glyceraldehyde 3-phosphate <=> D-Erythrose 4-phosphate + D-Fructose 6-phosphate (R08575, EC 2.2.1.2). Catalysed by transaldolase: tal (PCO85_04395), tal (PCO85_19720).
8) D-Erythrose 4-phosphate + D-Xylulose 5-phosphate <=> D-Fructose 6-phosphate + D-Glyceraldehyde 3-phosphate. D-Fructose 6-phosphate + D-Glyceraldehyde 3-phosphate <=> D-Erythrose 4-phosphate + D-Xylulose 5-phosphate (R01067, EC 2.2.1.1). Catalysed by transketolase: tkt.
9) D-Fructose 6-phosphate <=> alpha-D-Glucose 6-phosphate. alpha-D-Glucose 6-phosphate <=> D-Fructose 6-phosphate (R13199, EC 5.3.1.9). Catalysed by glucose-6-phosphate isomerase: pgi (PCO85_19925).
10) alpha-D-Glucose 6-phosphate <=> beta-D-Glucose 6-phosphate (R02739, EC 5.3.1.9). Catalysed by glucose-6-phosphate isomerase: pgi.

Glycolysis (Embden-Meyerhof pathway), glucose => pyruvate (module M00001, complete in this genome)
1) alpha-D-Glucose => alpha-D-Glucose 6-phosphate. ATP + alpha-D-Glucose <=> ADP + alpha-D-Glucose 6-phosphate (R01786, EC 2.7.1.2). Catalysed by glucokinase: glk (PCO85_00660).
2) alpha-D-Glucose 6-phosphate <=> D-Fructose 6-phosphate. Reaction R13199 (pgi), as in step 9 of module M00004.
3) D-Fructose 6-phosphate => D-Fructose 1,6-bisphosphate. ATP + D-Fructose 6-phosphate <=> ADP + D-Fructose 1,6-bisphosphate (R00756, EC 2.7.1.11). Catalysed by 6-phosphofructokinase 1: pfkA (PCO85_21975); 6-phosphofructokinase 2: pfkB (PCO85_07740).
4) D-Fructose 1,6-bisphosphate <=> Glycerone phosphate + D-Glyceraldehyde 3-phosphate (R01068, EC 4.1.2.13). Catalysed by fructose-bisphosphate aldolase, class II: PCO85_02165, PCO85_02170, fbaA (PCO85_19855).
5) Glycerone phosphate <=> D-Glyceraldehyde 3-phosphate. D-Glyceraldehyde 3-phosphate <=> Glycerone phosphate (R01015, EC 5.3.1.1). Catalysed by triosephosphate isomerase (TIM): tpiA (PCO85_21960).
6) D-Glyceraldehyde 3-phosphate <=> 3-Phospho-D-glyceroyl phosphate. D-Glyceraldehyde 3-phosphate + Orthophosphate + NAD+ <=> 3-Phospho-D-glyceroyl phosphate + NADH + H+ (R01061, EC 1.2.1.12). Catalysed by glyceraldehyde 3-phosphate dehydrogenase (phosphorylating): gapA (PCO85_10570), gap (PCO85_11095).
7) 3-Phospho-D-glyceroyl phosphate <=> 3-Phospho-D-glycerate. ATP + 3-Phospho-D-glycerate <=> ADP + 3-Phospho-D-glyceroyl phosphate (R01512, EC 2.7.2.3). Catalysed by phosphoglycerate kinase: pgk (PCO85_19860).
8) 3-Phospho-D-glycerate <=> 2-Phospho-D-glycerate. 2-Phospho-D-glycerate <=> 3-Phospho-D-glycerate (R01518, EC 5.4.2.11). Catalysed by 2,3-bisphosphoglycerate-dependent phosphoglycerate mutase: gpmA (PCO85_07465); 2,3-bisphosphoglycerate-dependent phosphoglycerate mutase: gpmB (PCO85_19765).
9) 2-Phospho-D-glycerate <=> Phosphoenolpyruvate. 2-Phospho-D-glycerate <=> Phosphoenolpyruvate + H2O (R00658, EC 4.2.1.11). Catalysed by enolase 1/2/3: eno (PCO85_14570), eno (PCO85_18220).
10) Phosphoenolpyruvate => Pyruvate. ATP + Pyruvate <=> ADP + Phosphoenolpyruvate (R00200, EC 2.7.1.40). Catalysed by pyruvate kinase: pyk (PCO85_09790), pykF (PCO85_12345).

Citrate cycle (TCA cycle, Krebs cycle) (module M00009, complete in this genome)
1) Acetyl-CoA + Oxaloacetate <=> Citrate. Citrate + CoA <=> Acetyl-CoA + H2O + Oxaloacetate (R00351, EC 2.3.3.1). Catalysed by citrate synthase: PCO85_07320, PCO85_15620.
2) Citrate => Isocitrate. Citrate <=> cis-Aconitate + H2O (R01325, EC 4.2.1.3). Catalysed by aconitate hydratase: acnA (PCO85_12210); aconitate hydratase 2 / 2-methylisocitrate dehydratase: acnB (PCO85_13170), acnB (PCO85_19240). Then: Isocitrate <=> cis-Aconitate + H2O (R01900, EC 4.2.1.3). Catalysed by aconitate hydratase: acnA; aconitate hydratase 2 / 2-methylisocitrate dehydratase: acnB. Alternatively: Citrate <=> Isocitrate (R01324, EC 4.2.1.3). Catalysed by aconitate hydratase: acnA; aconitate hydratase 2 / 2-methylisocitrate dehydratase: acnB.
3) Isocitrate => 2-Oxoglutarate. Isocitrate + NADP+ <=> Oxalosuccinate + NADPH + H+ (R01899, EC 1.1.1.42). Catalysed by isocitrate dehydrogenase: icd (PCO85_10235). Then: Oxalosuccinate <=> 2-Oxoglutarate + CO2 (R00268, EC 1.1.1.42). Catalysed by isocitrate dehydrogenase: icd. Alternatively: Isocitrate + NADP+ <=> 2-Oxoglutarate + CO2 + NADPH + H+ (R00267, EC 1.1.1.42). Catalysed by isocitrate dehydrogenase: icd.
4) 2-Oxoglutarate + Enzyme N6-(lipoyl)lysine => [Dihydrolipoyllysine-residue succinyltransferase] S-succinyldihydrolipoyllysine. 2-Oxoglutarate + Thiamin diphosphate <=> 3-Carboxy-1-hydroxypropyl-ThPP + CO2 (R00621, EC 1.2.4.2). Catalysed by 2-oxoglutarate dehydrogenase E1 component: sucA (PCO85_07345). Then: 3-Carboxy-1-hydroxypropyl-ThPP + Enzyme N6-(lipoyl)lysine <=> [Dihydrolipoyllysine-residue succinyltransferase] S-succinyldihydrolipoyllysine + Thiamin diphosphate (R03316, EC 1.2.4.2). Catalysed by 2-oxoglutarate dehydrogenase E1 component: sucA. Alternatively: 2-Oxoglutarate + Enzyme N6-(lipoyl)lysine <=> [Dihydrolipoyllysine-residue succinyltransferase] S-succinyldihydrolipoyllysine + CO2 (R01700, EC 1.2.4.2). Catalysed by 2-oxoglutarate dehydrogenase E1 component: sucA.
5) [Dihydrolipoyllysine-residue succinyltransferase] S-succinyldihydrolipoyllysine => Succinyl-CoA + Enzyme N6-(dihydrolipoyl)lysine. Succinyl-CoA + Enzyme N6-(dihydrolipoyl)lysine <=> CoA + [Dihydrolipoyllysine-residue succinyltransferase] S-succinyldihydrolipoyllysine (R02570, EC 2.3.1.61). Catalysed by 2-oxoglutarate dehydrogenase E2 component (dihydrolipoamide succinyltransferase): odhB (PCO85_07350).
6) Enzyme N6-(dihydrolipoyl)lysine => Enzyme N6-(lipoyl)lysine. Enzyme N6-(dihydrolipoyl)lysine + NAD+ <=> Enzyme N6-(lipoyl)lysine + NADH + H+ (R07618, EC 1.8.1.4). Catalysed by dihydrolipoyl dehydrogenase: lpdA (PCO85_19250).
7) Succinyl-CoA <=> Succinate. ATP + Succinate + CoA <=> ADP + Orthophosphate + Succinyl-CoA (R00405, EC 6.2.1.5). Catalysed by succinyl-CoA synthetase alpha subunit: sucD (PCO85_07360); succinyl-CoA synthetase beta subunit: sucC (PCO85_07355).
8) Succinate <=> Fumarate. Quinone + Succinate <=> Hydroquinone + Fumarate (R02164, EC 1.3.5.1). Catalysed by succinate dehydrogenase flavoprotein subunit: sdhA (PCO85_07335); succinate dehydrogenase iron-sulfur subunit: PCO85_07340; succinate dehydrogenase cytochrome b subunit: sdhC (PCO85_07325); succinate dehydrogenase membrane anchor subunit: sdhD (PCO85_07330); succinate dehydrogenase flavoprotein subunit: frdA (PCO85_20310); succinate dehydrogenase iron-sulfur subunit: PCO85_20315; succinate dehydrogenase subunit C: frdC (PCO85_20320); succinate dehydrogenase subunit D: frdD (PCO85_20325).
9) Fumarate <=> (S)-Malate. (S)-Malate <=> Fumarate + H2O (R01082, EC 4.2.1.2). Catalysed by fumarate hydratase, class I: fumA (PCO85_04530); fumarate hydratase, class II: fumC (PCO85_10980).
10) (S)-Malate <=> Oxaloacetate. (S)-Malate + NAD+ <=> Oxaloacetate + NADH + H+ (R00342, EC 1.1.1.37). Catalysed by malate dehydrogenase: mdh (PCO85_03280).

Glyoxylate cycle (module M00012, complete in this genome)
1) Acetyl-CoA + Oxaloacetate <=> Citrate. Reaction R00351 (PCO85_07320, PCO85_15620), as in step 1 of module M00009.
2) Citrate => cis-Aconitate. Reaction R01325 (acnA, acnB), as in step 2 of module M00009.
3) cis-Aconitate => Isocitrate. Reaction R01900 (acnA, acnB), as in step 2 of module M00009.
4) Isocitrate => Glyoxylate. Isocitrate <=> Succinate + Glyoxylate (R00479, EC 4.1.3.1). Catalysed by isocitrate/methylisocitrate lyase: aceA (PCO85_20605).
5) Acetyl-CoA + Glyoxylate <=> (S)-Malate. (S)-Malate + CoA <=> Acetyl-CoA + H2O + Glyoxylate (R00472, EC 2.3.3.9). Catalysed by malate synthase: aceB (PCO85_20610).
6) (S)-Malate <=> Oxaloacetate. Reaction R00342 (mdh), as in step 10 of module M00009.

Entner-Doudoroff pathway, glucose-6P => glyceraldehyde-3P + pyruvate (module M00008, complete in this genome)
1) beta-D-Glucose 6-phosphate => D-Glucono-1,5-lactone 6-phosphate. Reaction R02736 (zwf), as in step 1 of module M00004.
2) D-Glucono-1,5-lactone 6-phosphate => 6-Phospho-D-gluconate. Reaction R02035 (pgl), as in step 2 of module M00004.
3) 6-Phospho-D-gluconate => 2-Dehydro-3-deoxy-6-phospho-D-gluconate. 6-Phospho-D-gluconate <=> 2-Dehydro-3-deoxy-6-phospho-D-gluconate + H2O (R02036, EC 4.2.1.12). Catalysed by phosphogluconate dehydratase: edd (PCO85_21475).
4) 2-Dehydro-3-deoxy-6-phospho-D-gluconate <=> D-Glyceraldehyde 3-phosphate + Pyruvate (R05605, EC 4.1.2.14). Catalysed by 2-dehydro-3-deoxyphosphogluconate aldolase / (4S)-4-hydroxy-2-oxoglutarate aldolase: PCO85_09805.

Glycine cleavage system (module M00621, complete in this genome)
1) Glycine + Lipoylprotein <=> [Protein]-S8-aminomethyldihydrolipoyllysine + CO2 (R03425, EC 1.4.4.2). Catalysed by glycine cleavage system P protein (glycine dehydrogenase): gcvP (PCO85_03660).
2) [Protein]-S8-aminomethyldihydrolipoyllysine + Tetrahydrofolate <=> Dihydrolipoylprotein + 5,10-Methylenetetrahydrofolate + Ammonia (R04125, EC 2.1.2.10). Catalysed by glycine cleavage system T protein (aminomethyltransferase): gcvT (PCO85_03650).
3) Dihydrolipoylprotein => Lipoylprotein. Dihydrolipoylprotein + NAD+ <=> Lipoylprotein + NADH + H+ (R03815, EC 1.8.1.4). Catalysed by dihydrolipoyl dehydrogenase: lpdA.
4) From the substrate of step 2: Glycine + Tetrahydrofolate => Ammonia + 5,10-Methylenetetrahydrofolate. Glycine + Tetrahydrofolate + NAD+ <=> 5,10-Methylenetetrahydrofolate + Ammonia + CO2 + NADH + H+ (R01221, EC 1.4.1.27). Catalysed by glycine cleavage system P protein (glycine dehydrogenase): gcvP; dihydrolipoyl dehydrogenase: lpdA; glycine cleavage system T protein (aminomethyltransferase): gcvT; glycine cleavage system H protein: gcvH (PCO85_03655).

Serine biosynthesis, glycerate-3P => serine (module M00020, complete in this genome)
1) 3-Phospho-D-glycerate => 3-Phosphonooxypyruvate. 3-Phospho-D-glycerate + NAD+ <=> 3-Phosphonooxypyruvate + NADH + H+ (R01513, EC 1.1.1.95). Catalysed by D-3-phosphoglycerate dehydrogenase / 2-oxoglutarate reductase: PCO85_05905, PCO85_19225, serA (PCO85_19795).
2) 3-Phosphonooxypyruvate => O-Phospho-L-serine. O-Phospho-L-serine + 2-Oxoglutarate <=> 3-Phosphonooxypyruvate + L-Glutamate (R04173, EC 2.6.1.52). Catalysed by phosphoserine aminotransferase: PCO85_00655, serC (PCO85_09195).
3) O-Phospho-L-serine => L-Serine. O-Phospho-L-serine + H2O <=> L-Serine + Orthophosphate (R00582, EC 3.1.3.3). Catalysed by phosphoserine phosphatase: serB (PCO85_02590).

Pyruvate oxidation, pyruvate => acetyl-CoA (module M00307, complete in this genome)
1) Pyruvate + Thiamin diphosphate => 2-(alpha-Hydroxyethyl)thiamine diphosphate. Pyruvate + Thiamin diphosphate <=> 2-(alpha-Hydroxyethyl)thiamine diphosphate + CO2 (R00014, EC 1.2.4.1). Catalysed by pyruvate dehydrogenase E1 component: aceE (PCO85_19260).
2) 2-(alpha-Hydroxyethyl)thiamine diphosphate + Enzyme N6-(lipoyl)lysine <=> [Dihydrolipoyllysine-residue acetyltransferase] S-acetyldihydrolipoyllysine + Thiamin diphosphate (R03270, EC 1.2.4.1). Catalysed by pyruvate dehydrogenase E1 component: aceE.
3) [Dihydrolipoyllysine-residue acetyltransferase] S-acetyldihydrolipoyllysine => Acetyl-CoA + Enzyme N6-(dihydrolipoyl)lysine. Acetyl-CoA + Enzyme N6-(dihydrolipoyl)lysine <=> CoA + [Dihydrolipoyllysine-residue acetyltransferase] S-acetyldihydrolipoyllysine (R02569, EC 2.3.1.12). Catalysed by pyruvate dehydrogenase E2 component (dihydrolipoyllysine-residue acetyltransferase): PCO85_02735, aceF (PCO85_19255).
* Alternative to steps 1-3: Pyruvate => Acetyl-CoA. Pyruvate + CoA + NAD+ <=> Acetyl-CoA + CO2 + NADH + H+ (R00209, EC 1.2.1.104). Catalysed by pyruvate dehydrogenase E1 component: aceE; dihydrolipoyl dehydrogenase: lpdA; pyruvate dehydrogenase E2 component (dihydrolipoyllysine-residue acetyltransferase): PCO85_02735, aceF. Alternatively: 2 Reduced ferredoxin + Acetyl-CoA + CO2 + 2 H+ <=> 2 Oxidized ferredoxin + Pyruvate + CoA (R01196, EC 1.2.7.1). Catalysed by pyruvate-ferredoxin/flavodoxin oxidoreductase: nifJ (PCO85_04035), nifJ (PCO85_09545), nifJ (PCO85_20220). Alternatively: Pyruvate + CoA + Oxidized flavodoxin <=> Acetyl-CoA + CO2 + Reduced flavodoxin (R10866, EC 1.2.8.1). Catalysed by pyruvate-ferredoxin/flavodoxin oxidoreductase: nifJ.
4) Enzyme N6-(dihydrolipoyl)lysine => Enzyme N6-(lipoyl)lysine. Reaction R07618 (lpdA), as in step 6 of module M00009.

Cysteine biosynthesis, serine => cysteine (module M00021, complete in this genome)
1) L-Serine => O-Acetyl-L-serine. L-Serine + Acetyl-CoA <=> O-Acetyl-L-serine + CoA (R00586, EC 2.3.1.30). Catalysed by serine O-acetyltransferase: cysE (PCO85_00385).
2) O-Acetyl-L-serine + Hydrogen sulfide => L-Cysteine. O-Acetyl-L-serine + Hydrogen sulfide <=> L-Cysteine + Acetate (R00897, EC 2.5.1.47). Catalysed by cysteine synthase: cysK (PCO85_04495), PCO85_04755, PCO85_06535.

Phosphate acetyltransferase-acetate kinase pathway, acetyl-CoA => acetate (module M00579, complete in this genome)
1) Acetyl-CoA <=> Acetyl phosphate. Acetyl-CoA + Orthophosphate <=> CoA + Acetyl phosphate (R00230, EC 2.3.1.8). Catalysed by phosphate acetyltransferase: pta (PCO85_15055).
2) Acetyl phosphate <=> Acetate. ATP + Acetate <=> ADP + Acetyl phosphate (R00315, EC 2.7.2.1). Catalysed by acetate kinase: ackA (PCO85_15050).

Reductive pentose phosphate cycle (Calvin cycle) (module M00165, partly present)
1) CO2 + D-Ribulose 1,5-bisphosphate => 3-Phospho-D-glycerate. Reaction R00024. No gene is listed for this step.
2) 3-Phospho-D-glycerate <=> 3-Phospho-D-glyceroyl phosphate. Reaction R01512 (pgk), as in step 7 of module M00001.
3) 3-Phospho-D-glyceroyl phosphate <=> D-Glyceraldehyde 3-phosphate. Reaction R01061 (gapA, gap), as in step 6 of module M00001.
4) D-Glyceraldehyde 3-phosphate <=> Glycerone phosphate. Reaction R01015 (tpiA), as in step 5 of module M00001.
5) D-Glyceraldehyde 3-phosphate + Glycerone phosphate <=> D-Fructose 1,6-bisphosphate. Reaction R01068 (PCO85_02165, PCO85_02170, fbaA), as in step 4 of module M00001.
6) D-Fructose 1,6-bisphosphate => D-Fructose 6-phosphate. D-Fructose 1,6-bisphosphate + H2O <=> D-Fructose 6-phosphate + Orthophosphate (R00762, EC 3.1.3.11). Catalysed by fructose-1,6-bisphosphatase II: glpX (PCO85_21940); fructose-1,6-bisphosphatase I: fbp (PCO85_19945).
7) D-Fructose 6-phosphate + D-Glyceraldehyde 3-phosphate <=> D-Erythrose 4-phosphate + D-Xylulose 5-phosphate. Reaction R01067 (tkt), as in step 8 of module M00004.
8) D-Erythrose 4-phosphate + Glycerone phosphate => Sedoheptulose 1,7-bisphosphate. Sedoheptulose 1,7-bisphosphate <=> Glycerone phosphate + D-Erythrose 4-phosphate (R01829, EC 4.1.2.13). Catalysed by fructose-bisphosphate aldolase, class II: PCO85_02165, PCO85_02170, fbaA.
9) From the product of step 7: D-Erythrose 4-phosphate + D-Fructose 6-phosphate <=> Sedoheptulose 7-phosphate + D-Glyceraldehyde 3-phosphate. Reaction R08575 (tal), as in step 7 of module M00004.
10) From the product of step 8: Sedoheptulose 1,7-bisphosphate => Sedoheptulose 7-phosphate. Reaction R01845. No gene is listed for this step.
11) Sedoheptulose 7-phosphate + D-Glyceraldehyde 3-phosphate <=> D-Ribose 5-phosphate + D-Xylulose 5-phosphate. Reaction R01641 (tkt), as in step 6 of module M00004.
12) D-Ribose 5-phosphate <=> D-Ribulose 5-phosphate. Reaction R01056 (rpiA, rpiB), as in step 5 of module M00004.
13) From the product of step 11: D-Xylulose 5-phosphate <=> D-Ribulose 5-phosphate. Reaction R01529 (rpe), as in step 4 of module M00004.
14) D-Ribulose 5-phosphate => D-Ribulose 1,5-bisphosphate. ATP + D-Ribulose 5-phosphate <=> ADP + D-Ribulose 1,5-bisphosphate (R01523, EC 2.7.1.19). Catalysed by phosphoribulokinase: PCO85_20975.

Reductive citrate cycle (Arnon-Buchanan cycle) (module M00173, partly present)
1) Acetyl-CoA <=> Pyruvate. Reaction R01196 (nifJ), as in the alternative to steps 1-3 of module M00307. Alternatively: Reaction R10866 (nifJ), as in the alternative to steps 1-3 of module M00307.
2) Pyruvate => Phosphoenolpyruvate. ATP + Pyruvate + H2O <=> AMP + Phosphoenolpyruvate + Orthophosphate (R00199, EC 2.7.9.2). Catalysed by pyruvate, water dikinase: ppsA (PCO85_12415).
3) Phosphoenolpyruvate => Oxaloacetate. Orthophosphate + Oxaloacetate <=> H2O + Phosphoenolpyruvate + CO2 (R00345, EC 4.1.1.31). Catalysed by phosphoenolpyruvate carboxylase: ppc (PCO85_00340).
4) Oxaloacetate <=> (S)-Malate. Reaction R00342 (mdh), as in step 10 of module M00009.
5) (S)-Malate <=> Fumarate. Reaction R01082 (fumA, fumC), as in step 9 of module M00009.
6) Fumarate <=> Succinate. Reaction R02164 (sdhA, PCO85_07340, sdhC, sdhD, frdA, PCO85_20315, frdC, frdD), as in step 8 of module M00009.
7) Succinate <=> Succinyl-CoA. Reaction R00405 (sucD, sucC), as in step 7 of module M00009.
8) Succinyl-CoA <=> 2-Oxoglutarate. Reaction R01197. No gene is listed for this step.
9) 2-Oxoglutarate <=> Isocitrate. Reaction R00267 (icd), as in step 3 of module M00009.
10) Isocitrate => cis-Aconitate. Reaction R01900 (acnA, acnB), as in step 2 of module M00009.
11) cis-Aconitate => Citrate. Reaction R01325 (acnA, acnB), as in step 2 of module M00009.
12) Citrate => (3S)-Citryl-CoA. Reaction R01322. No gene is listed for this step.
13) (3S)-Citryl-CoA => Oxaloacetate + Acetyl-CoA. Reaction R00354. No gene is listed for this step.

Further reactions
* Acetyl-CoA => Malonyl-CoA. ATP + Acetyl-CoA + HCO3- <=> ADP + Orthophosphate + Malonyl-CoA (R00742, EC 6.4.1.2). Catalysed by acetyl-CoA carboxylase, biotin carboxylase subunit: accC (PCO85_01580), PCO85_08370; acetyl-CoA carboxylase carboxyl transferase subunit alpha: accA (PCO85_06080); acetyl-CoA carboxylase carboxyl transferase subunit beta: accD (PCO85_15145); acetyl-CoA carboxylase biotin carboxyl carrier protein: accB (PCO85_01585), PCO85_08365.
* 3-Hydroxypropionyl-CoA => Propenoyl-CoA. 3-Hydroxypropionyl-CoA <=> Propenoyl-CoA + H2O (R03045, EC 4.2.1.17). Catalysed by 3-hydroxyacyl-CoA dehydrogenase / enoyl-CoA hydratase / 3-hydroxybutyryl-CoA epimerase: fadJ (PCO85_15250); 3-hydroxyacyl-CoA dehydrogenase / enoyl-CoA hydratase / 3-hydroxybutyryl-CoA epimerase / enoyl-CoA isomerase: fadB (PCO85_01270).
* Crotonoyl-CoA <=> (S)-3-Hydroxybutanoyl-CoA. (S)-3-Hydroxybutanoyl-CoA <=> Crotonoyl-CoA + H2O (R03026, EC 4.2.1.17). Catalysed by 3-hydroxyacyl-CoA dehydrogenase / enoyl-CoA hydratase / 3-hydroxybutyryl-CoA epimerase: fadJ; 3-hydroxyacyl-CoA dehydrogenase / enoyl-CoA hydratase / 3-hydroxybutyryl-CoA epimerase / enoyl-CoA isomerase: fadB.
* (S)-3-Hydroxybutanoyl-CoA <=> Acetoacetyl-CoA. (S)-3-Hydroxybutanoyl-CoA + NAD+ <=> Acetoacetyl-CoA + NADH + H+ (R01975, EC 1.1.1.35). Catalysed by 3-hydroxyacyl-CoA dehydrogenase / enoyl-CoA hydratase / 3-hydroxybutyryl-CoA epimerase: fadJ; 3-hydroxyacyl-CoA dehydrogenase / enoyl-CoA hydratase / 3-hydroxybutyryl-CoA epimerase / enoyl-CoA isomerase: fadB.
* Acetoacetyl-CoA <=> Acetyl-CoA. 2 Acetyl-CoA <=> CoA + Acetoacetyl-CoA (R00238, EC 2.3.1.9). Catalysed by acetyl-CoA C-acetyltransferase: PCO85_06945.
* Glycine => L-Serine. 5,10-Methylenetetrahydrofolate + Glycine + H2O <=> Tetrahydrofolate + L-Serine (R00945, EC 2.1.2.1). Catalysed by glycine hydroxymethyltransferase: glyA (PCO85_16585).
* (S)-Malate <=> Pyruvate. (S)-Malate + NAD+ <=> Pyruvate + CO2 + NADH + H+ (R00214, EC 1.1.1.38). Catalysed by malate dehydrogenase (oxaloacetate-decarboxylating): PCO85_13270.
* Acetate => Acetyl-CoA. ATP + Acetate + CoA <=> AMP + Diphosphate + Acetyl-CoA (R00235, EC 6.2.1.1). Catalysed by acetyl-CoA synthetase: acs (PCO85_03975).
* CO2 => Formate. CO2 + Hydrogen <=> Formate (R12754, EC 1.17.98.5). Catalysed by formate dehydrogenase (hydrogenase) / hydrogen-dependent carbon dioxide reductase: fdhF (PCO85_13875).
* 10-Formyltetrahydrofolate => 5,10-Methenyltetrahydrofolate. 5,10-Methenyltetrahydrofolate + H2O <=> 10-Formyltetrahydrofolate + H+ (R01655, EC 3.5.4.9). Catalysed by methylenetetrahydrofolate dehydrogenase (NADP+) / methenyltetrahydrofolate cyclohydrolase: folD (PCO85_15785).
* 5,10-Methenyltetrahydrofolate => 5,10-Methylenetetrahydrofolate. 5,10-Methylenetetrahydrofolate + NADP+ <=> 5,10-Methenyltetrahydrofolate + NADPH (R01220, EC 1.5.1.5). Catalysed by methylenetetrahydrofolate dehydrogenase (NADP+) / methenyltetrahydrofolate cyclohydrolase: folD.
* 5,10-Methylenetetrahydrofolate => 5-Methyltetrahydrofolate. 5-Methyltetrahydrofolate + NAD+ <=> 5,10-Methylenetetrahydrofolate + NADH + H+ (R07168, EC 1.5.1.54). Catalysed by methylenetetrahydrofolate reductase (NADH): metF (PCO85_21865).
* 3-Oxopropanoate => Acetyl-CoA. 3-Oxopropanoate + CoA + NAD+ <=> Acetyl-CoA + CO2 + NADH + H+ (R00705, EC 1.2.1.18, 1.2.1.27). Catalysed by malonate-semialdehyde dehydrogenase (acetylating) / methylmalonate-semialdehyde dehydrogenase: PCO85_04140.
* 3-Oxopropanoate => Acetyl-CoA. 3-Oxopropanoate + CoA + NADP+ <=> Acetyl-CoA + CO2 + NADPH + H+ (R00706, EC 1.2.1.18). Catalysed by malonate-semialdehyde dehydrogenase (acetylating) / methylmalonate-semialdehyde dehydrogenase: PCO85_04140.
* 2-Dehydro-3-deoxy-D-gluconate => 2-Dehydro-3-deoxy-6-phospho-D-gluconate. ATP + 2-Dehydro-3-deoxy-D-gluconate <=> ADP + 2-Dehydro-3-deoxy-6-phospho-D-gluconate (R01541, EC 2.7.1.45). Catalysed by 2-dehydro-3-deoxygluconokinase: PCO85_13400, PCO85_22245.
* Oxaloacetate => Phosphoenolpyruvate. ATP + Oxaloacetate <=> ADP + Phosphoenolpyruvate + CO2 (R00341, EC 4.1.1.49). Catalysed by phosphoenolpyruvate carboxykinase (ATP): pckA (PCO85_01800).
* (S)-Malate <=> Pyruvate + CO2. (S)-Malate + NADP+ <=> Pyruvate + CO2 + NADPH + H+ (R00216, EC 1.1.1.40). Catalysed by malate dehydrogenase (oxaloacetate-decarboxylating)(NADP+): maeB (PCO85_04400).
* D-Ribose 5-phosphate <=> 5-Phospho-alpha-D-ribose 1-diphosphate. ATP + D-Ribose 5-phosphate <=> AMP + 5-Phospho-alpha-D-ribose 1-diphosphate (R01049, EC 2.7.6.1). Catalysed by ribose-phosphate pyrophosphokinase: prs (PCO85_11275).
* (Z)-But-2-ene-1,2,3-tricarboxylate <=> (2S,3R)-3-Hydroxybutane-1,2,3-tricarboxylate. (2S,3R)-3-Hydroxybutane-1,2,3-tricarboxylate <=> (Z)-But-2-ene-1,2,3-tricarboxylate + H2O (R04425, EC 4.2.1.99). Catalysed by aconitate hydratase 2 / 2-methylisocitrate dehydratase: acnB; aconitate hydratase A / 2-methylisocitrate dehydratase: acnA.
* (S)-3-Hydroxybutanoyl-CoA <=> Acetoacetyl-CoA. (S)-3-Hydroxybutanoyl-CoA + NADP+ <=> Acetoacetyl-CoA + NADPH + H+ (R01976, EC 1.1.1.157). Catalysed by 3-hydroxybutyryl-CoA dehydrogenase: PCO85_14930.
* 2-Oxoglutarate => Succinyl-CoA. 2-Oxoglutarate + CoA + NAD+ <=> Succinyl-CoA + CO2 + NADH + H+ (R08549, EC 1.2.1.105). Catalysed by 2-oxoglutarate dehydrogenase E1 component: sucA; dihydrolipoyl dehydrogenase: lpdA; 2-oxoglutarate dehydrogenase E2 component (dihydrolipoamide succinyltransferase): odhB.
* alpha-D-Glucose 6-phosphate <=> beta-D-Fructose 6-phosphate (R02740, EC 5.3.1.9). Catalysed by glucose-6-phosphate isomerase: pgi.
* L-Serine => Ammonia + Pyruvate. L-Serine <=> Pyruvate + Ammonia (R00220, EC 4.3.1.17, 4.3.1.19). Catalysed by L-serine dehydratase: PCO85_10435, PCO85_15830; threonine dehydratase: ilvA (PCO85_21720).
* Ammonia => Carbamoyl phosphate. ATP + Ammonia + HCO3- <=> ADP + Carbamoyl phosphate + H2O (R00150, EC 2.7.2.2). Catalysed by carbamate kinase: arcC (PCO85_13520).
* Formate => CO2. Formate + NAD+ <=> H+ + CO2 + NADH (R00519, EC 1.17.1.9). Catalysed by formate dehydrogenase major subunit: fdnG (PCO85_14840); formate dehydrogenase iron-sulfur subunit: fdxH (PCO85_14835); formate dehydrogenase subunit gamma: fdoI (PCO85_14830).
* D-Gluconic acid => 6-Phospho-D-gluconate. ATP + D-Gluconic acid <=> ADP + 6-Phospho-D-gluconate (R01737, EC 2.7.1.12). Catalysed by gluconokinase: PCO85_21335, PCO85_21480.
* Formaldehyde => Formate. S-Formylglutathione + H2O <=> Formate + Glutathione (R00527, EC 3.1.2.12). Catalysed by S-formylglutathione hydrolase: fghA (PCO85_08870).
* Formaldehyde => Formate. S-(Hydroxymethyl)glutathione + NAD+ <=> S-Formylglutathione + NADH + H+ (R06983, EC 1.1.1.284). Catalysed by S-(hydroxymethyl)glutathione dehydrogenase / alcohol dehydrogenase: PCO85_08875.
* D-Glucono-1,5-lactone => D-Gluconic acid. D-Glucono-1,5-lactone + H2O <=> D-Gluconic acid (R01519, EC 3.1.1.17). Catalysed by gluconolactonase: PCO85_19840.

Modules complete in this genome
* Serine biosynthesis, glycerate-3P => serine (M00020)
* Cysteine biosynthesis, serine => cysteine (M00021)
* Citrate cycle, first carbon oxidation, oxaloacetate => 2-oxoglutarate (M00010)
* Citrate cycle, second carbon oxidation, 2-oxoglutarate => oxaloacetate (M00011)
* Glyoxylate cycle (M00012)
* Glycolysis, core module involving three-carbon compounds (M00002)
* Pentose phosphate pathway (Pentose phosphate cycle) (M00004)
* PRPP biosynthesis, ribose-5P => PRPP (M00005)
* Pentose phosphate pathway, oxidative phase, glucose-6P => ribulose-5P (M00006)
* Glycolysis (Embden-Meyerhof pathway), glucose => pyruvate (M00001)
* Pentose phosphate pathway, non-oxidative phase, fructose-6P => ribose-5P (M00007)
* Entner-Doudoroff pathway, glucose-6P => glyceraldehyde-3P + pyruvate (M00008)
* Citrate cycle (TCA cycle, Krebs cycle) (M00009)
* Glycine cleavage system (M00621)
* Phosphate acetyltransferase-acetate kinase pathway, acetyl-CoA => acetate (M00579)
* CAM (Crassulacean acid metabolism), dark (M00168)
* Pyruvate oxidation, pyruvate => acetyl-CoA (M00307)
